Lreu_refined (Lactobacillus_reuteri_MM41A_GEM): Reactions with no subsystem
Organism: Limosilactobacillus reuteri
100 reactions and 98 genes.

1. Aryl alcohol dehydrogenase (AALDH)
   H+ + NADH + Phenylacetaldehyde <-> NAD+ + Phenylethyl alcohol  (cytosol)
   Genes: MBLCLPDI_01648 or MBLCLPDI_01735

2. Acyl carrier protein synthase (ACPS2)
   Apoprotein + CoA -> Acyl carrier protein + H+ + Adenosine 3',5'-bisphosphate  (cytosol)
   Genes: ((MBLCLPDI_01086 and MBLCLPDI_00272) or (MBLCLPDI_00272 or MBLCLPDI_01086)) or ((MBLCLPDI_01292 and MBLCLPDI_00272) or (MBLCLPDI_01086 and MBLCLPDI_00272))

3. Acyl-[acyl-carrier-protein] synthetase (n-C18:3) (AACPS183)
   Acyl carrier protein + ATP + octadecynoate (n-C18:3) -> AMP + ocdctrACP + Diphosphate  (cytosol)

4. 1 Acyl glycerol 3 phosphate acyltransferase lactis specific specific (AGAT_LRE)
   0.0211 Cyclopropanoyl octadecanoyl acyl carrier protein + 0.5 Glycerol 3-phosphate + 0.0258 Hexadecanoyl acyl carrier protein + 0.075 Octadecanoyl acyl carrier protein + 0.0418 ocdctrACP + 0.3519 Octadecynoyl-ACP (n-C18:2ACP) + 0.1591 Cis Octadec 2 enoyl acyl carrier protein + 0.2566 Palmitoyl-ACP (n-C16:0ACP) + 0.0687 Tetradecanoyl acyl carrier protein -> Acyl carrier protein + 0.5 Phosphatidic acid Lactis specific  (cytosol)
   Genes: MBLCLPDI_00765

5. Lipid reaction (Lb. plantarum specific) (LIP_LRE)
   CTP + Glycerol 3-phosphate + H2O + 0.23 L-Lysine-tRNA (Lys) + Phosphatidic acid Lactis specific -> Lipids specific for L.reuteri + CMP + 0.02 Glycerol + Phosphate + Diphosphate + 0.23 TRNA(Lys)  (cytosol)
   Genes: (MBLCLPDI_01949 or MBLCLPDI_00053) and MBLCLPDI_01680 and MBLCLPDI_00188 and MBLCLPDI_00571 and MBLCLPDI_00776

6. Biomass reaction (BIOMASS)
   0.186 capsular polysaccharide linkage unit, LRE specific + 0.075 DNA composition lactis specific + 0.096 Lipids specific for L.reuteri + 0.018 Lipoteichoic acid specific for L.reuteri + 0.145 peptidoglycan with D-lac as C-terminal residue to form pentadepsipeptide + 3.311 Protein for biomass Lactis specific v1 + 0.34 RNA biosynthesis lactis + 1e-05 Pseudo Coenzyme B12 (Co-alpha-[alpha-(adenin-7-yl)]-Co-beta-adenosylcobamide) + 10.2 ATP + 1e-05 Biotin + 0.0002 CoA + 10.2 H2O + 0.0002 NAD+ + 1e-06 Pyridoxal 5'-phosphate + 1e-05 5,6,7,8-Tetrahydrofolate + 1e-05 Thiamine diphosphate + 0.0002 Undecaprenyl diphosphate -> 10.2 ADP + 10.2 H+ + 10.2 Phosphate  (cytosol)

7. Lipteichoic acid reaction (Lb.reuteri specific) (LTA_LRE)
   15.3 D-Alanine + 35.3 ATP + 20 CTP + 20 Glycerol 3-phosphate + 21 H2O + Phosphatidic acid Lactis specific + 3.2 UDPglucose -> Lipoteichoic acid specific for L.reuteri + 35.3 ADP + 20 CMP + 23.2 H+ + 36.3 Phosphate + 20 Diphosphate + 3.2 UDP  (cytosol)
   Genes: MBLCLPDI_00825 and MBLCLPDI_01474

8. acylphosphatase (ACTPASE)
   Acetyl phosphate + H2O -> Acetate + H+ + Phosphate  (cytosol)
   Genes: MBLCLPDI_01357

9. Adenosylcobinamide-phosphate synthase (ADCOBAPS)
   adenosyl-cobyric acid + D-1-Aminopropan-2-ol O-phosphate + ATP -> Adenosyl cobinamide phosphate + ADP + H+ + Phosphate  (cytosol)
   Genes: MBLCLPDI_01877

10. Adenine Adenosylcobalamin 5-phosphate synthase (ADEADOCBLS)
   Adenosine-GDP-cobinamide + adenine ribotide phosphate (7-(5-phospho-α-D-ribosyl)adenine) -> Co-alpha-[alpha-(adenin-9-yl)]-Co-beta-adenosylcobamide 5-phosphate + GMP + H+  (cytosol)
   Genes: MBLCLPDI_01854

11. Adenine Adenosylcobalamide phosphate phosphatase (ADEADOCBLPP)
   Co-alpha-[alpha-(adenin-9-yl)]-Co-beta-adenosylcobamide 5-phosphate + H2O -> Pseudo Coenzyme B12 (Co-alpha-[alpha-(adenin-7-yl)]-Co-beta-adenosylcobamide) + Phosphate  (cytosol)
   Genes: MBLCLPDI_01853

12. Acetyl diaminopimelate deacetylase (ADPDS)
   H2O + H+ + N6 Acetyl LL 2 6 diaminoheptanedioate -> LL-2,6-Diaminoheptanedioate + Acetate  (cytosol)
   Genes: MBLCLPDI_00696

13. D-alanine-D-lactate ligase (reversible) (ALALAC)
   D-Alanine + ATP + D-Lactate <-> ADP + D-Alanyl-D-lactate + Phosphate  (cytosol)
   Genes: MBLCLPDI_00526

14. alanine transaminase (ALATA_Lr)
   L-Alanine + Pyridoxal <-> Pyridoxamine + Pyruvate  (cytosol)
   Genes: check_rea_notes_for_genes_missing

15. Arginine deiminase (ARGDI_1)
   L-Arginine + H2O -> L-Citrulline + H+ + Ammonia  (cytosol)
   Genes: MBLCLPDI_00494

16. Cyclopropane fatty acid synthase n180 (CFAS180)
   S-Adenosyl-L-methionine + Cis Octadec 2 enoyl acyl carrier protein -> S-Adenosyl-L-homocysteine + Cyclopropanoyl octadecanoyl acyl carrier protein + H+  (cytosol)
   Genes: MBLCLPDI_00135 or MBLCLPDI_00135

17. CPS synthase complex, LRE specific (CPSS_LRE)
   4 H2O + 4 UDPglucose <-> capsular polysaccharide linkage unit, LRE specific + 5 H+ + 3 UDP + UMP  (cytosol)
   Genes: MBLCLPDI_01915 or MBLCLPDI_01521 or MBLCLPDI_01162 or MBLCLPDI_01523 or MBLCLPDI_01527

18. cystathionine gamma/beta-lyase (CYSTL2)
   H2O + L-Homocysteine -> 2-Oxobutanoate + Hydrogen sulfide + Ammonium  (cytosol)
   Genes: MBLCLPDI_00320

19. D Alanine ribitol teichoic acid ligase (DARTAL)
   teichoic acid containing ribitol P + 25 D-Alanine + 25 ATP -> ribitol teichoic acid n25 with D Ala substitutions + 25 ADP + 25 Phosphate  (cytosol)
   Genes: (MBLCLPDI_00270 and MBLCLPDI_00269 and MBLCLPDI_00268 and MBLCLPDI_00267) or (MBLCLPDI_00270 and MBLCLPDI_00269 and MBLCLPDI_00268 and MBLCLPDI_00267)

20. DCMP deaminase (DCMPDA_1)
   DCMP + H2O -> DUMP + Ammonia  (cytosol)
   Genes: MBLCLPDI_00726

21. 1 4 dihydroxy 2 naphthoate octaprenyltransferase (DHNAOT_1)
   1,4-Dihydroxy-2-naphthoate + NAD+ + All-trans-Octaprenyl diphosphate -> 2-Demethylmenaquinone 8 + CO2 + NADH + Diphosphate  (cytosol)
   Genes: MBLCLPDI_01210

22. DNA synthesis LLA specific (DNAS_LRE)
   1.37 ATP + 0.306 DATP + 0.194 DCTP + 0.194 DGTP + 0.306 DTTP + 1.37 H2O -> DNA composition lactis specific + 1.37 ADP + 1.37 H+ + 1.37 Phosphate + Diphosphate  (cytosol)

23. dihydrouracil dehydrogenase (NADP) (DURADy)
   5,6-dihydrouracil + NADP+ <-> H+ + NADPH + Uracil  (cytosol)
   Genes: MBLCLPDI_01447 or MBLCLPDI_01446

24. Fumarate reductase NADH (FRDx)
   Fumarate + H+ + NADH <-> NAD+ + Succinate  (cytosol)
   Genes: MBLCLPDI_01688

25. Aldose 1 epimerase (GALM)
   D-Galactose <-> Alpha D galactose  (cytosol)
   Genes: MBLCLPDI_01697 or MBLCLPDI_01697 or MBLCLPDI_01697

26. Galactokinase (GALK2)
   Alpha D galactose + ATP -> ADP + Alpha-D-Galactose 1-phosphate + H+  (cytosol)
   Genes: MBLCLPDI_01933

27. glutamyl-tRNA(Gln):L-glutamine amido-ligase (ADP-forming) (GLNTAL)
   ATP + L-Glutamine + L-Glutamyl-tRNA(Glu) + H2O <-> ADP + L-Glutaminyl-tRNA(Gln) + L-Glutamate + H+ + Phosphate  (cytosol)
   Genes: MBLCLPDI_01592 or MBLCLPDI_01593 or MBLCLPDI_01594

28. Protein synthesis LLA for lactis v1 (PROTS_LRE)
   0.0068 L-Alanyl-tRNA(Ala) + 0.0409 L-Arginyl-tRNA(Arg) + 0.0768 L-Asparaginyl-tRNA(Asn) + 0.0768 L-Aspartyl-tRNA(Asp) + 0.306 ATP + 0.0095 L-Cysteinyl-tRNA(Cys) + 0.0714 L-Glutaminyl-tRNA(Gln) + 0.0275 L-Glutamyl-tRNA(Glu) + 0.1058 Glycyl-tRNA(Gly) + 2 GTP + 2.306 H2O + 0.0209 L-Histidyl-tRNA(His) + 0.0572 L-Isoleucyl-tRNA(Ile) + 0.0849 L-Leucyl-tRNA(Leu) + 0.0977 L-Lysine-tRNA (Lys) + 0.027 L-Methionyl-tRNA (Met) + 0.0326 L-Phenylalanyl-tRNA(Phe) + 0.0401 L-Prolyl-tRNA(Pro) + 0.0543 L-Seryl-tRNA(Ser) + 0.0644 L-Threonyl-tRNA(Thr) + 0.007 L-Tryptophanyl-tRNA(Trp) + 0.0281 L-Tyrosyl-tRNA(Tyr) + 0.0705 L-Valyl-tRNA(Val) -> Protein for biomass Lactis specific v1 + 0.306 ADP + 2 GDP + 2.306 H+ + 2.306 Phosphate + 0.0068 TRNA(Ala) + 0.0409 TRNA(Arg) + 0.0768 TRNA Asn + 0.0768 TRNA(Asp) + 0.0095 TRNA(Cys) + 0.0989 TRNA (Glu) + 0.1058 TRNA(Gly) + 0.0209 TRNA(His) + 0.0572 TRNA(Ile) + 0.0849 TRNA(Leu) + 0.0977 TRNA(Lys) + 0.027 TRNA(Met) + 0.0326 TRNA(Phe) + 0.0401 TRNA(Pro) + 0.0543 TRNA(Ser) + 0.0644 TRNA(Thr) + 0.007 TRNA(Trp) + 0.0281 TRNA(Tyr) + 0.0705 TRNA(Val)  (cytosol)

29. Glutaminyl tRNA synthetase (GLNTRS2)
   ATP + Glutamine tRNA charged with glutamate + Ammonium -> AMP + L-Glutaminyl-tRNA(Gln) + H+ + Diphosphate  (cytosol)
   Genes: MBLCLPDI_01592 and MBLCLPDI_01593 and MBLCLPDI_01594

30. Glucose ribitol teichoic acid ligase (GRTAL)
   teichoic acid containing ribitol P + 25 UDPglucose -> ribitol teichoic acid n25 with glucose substitutions + 25 H+ + 25 UDP  (cytosol)
   Genes: MBLCLPDI_01537 or MBLCLPDI_01537 or MBLCLPDI_01537

31. 3R 3 Hydroxybutanoyl acyl carrier proteinNADP oxidoreductase (HBUR1)
   Acetoacetyl acyl carrier protein + H+ + NADPH -> 3R 3 Hydroxybutanoyl acyl carrier protein + NADP+  (cytosol)
   Genes: MBLCLPDI_00175 or MBLCLPDI_01084

32. 3R 3 Hydroxybutanoyl acyl carrier protein hydro lyase (HBUHL1)
   3R 3 Hydroxybutanoyl acyl carrier protein -> But 2 enoyl acyl carrier protein + H2O  (cytosol)
   Genes: ((MBLCLPDI_01089 or MBLCLPDI_01089) or (MBLCLPDI_01450 or MBLCLPDI_01089 or MBLCLPDI_01081)) or (MBLCLPDI_01081 or MBLCLPDI_01089)

33. Malolactic enzyme (MALLAC)
   H+ + L-Malate -> CO2 + L-Lactate  (cytosol)
   Genes: MBLCLPDI_01690

34. Butyryl acyl carrier proteinmalonyl acyl carrier proteinC acyltransferase decarboxylating (MCMAT2)
   Butyryl acyl carrier protein + H+ + Malonyl acyl carrier protein -> 3 Oxohexanoyl acyl carrier protein + Acyl carrier protein + CO2  (cytosol)
   Genes: MBLCLPDI_01083

35. 3R 3 Hydroxyhexanoyl acyl carrier proteinNADP oxidoreductase (HHYR2)
   3 Oxohexanoyl acyl carrier protein + H+ + NADPH -> 3 Hydroxyhexanoyl acp + NADP+  (cytosol)
   Genes: MBLCLPDI_00175 or MBLCLPDI_01084

36. 3R 3 Hydroxybutanoyl acyl carrier protein hydro lyase (HHYHL2)
   3 Hydroxyhexanoyl acp -> Trans Hex 2 enoyl acp + H2O  (cytosol)
   Genes: ((MBLCLPDI_01089 or MBLCLPDI_01089) or (MBLCLPDI_01450 or MBLCLPDI_01089 or MBLCLPDI_01081)) or (MBLCLPDI_01081 or MBLCLPDI_01089)

37. Hexanoyl acyl carrier proteinmalonyl CoA C acyltransferase (HEMAT2)
   Trans Hex 2 enoyl acp + H+ + NADH -> Hexanoyl acyl carrier protein + NAD+  (cytosol)
   Genes: MBLCLPDI_01077

38. Hexanoyl acyl carrier proteinmalonyl acyl carrier protein C acyltransferase (MCMAT3)
   H+ + Hexanoyl acyl carrier protein + Malonyl acyl carrier protein -> 3 Oxooctanoyl acyl carrier protein + Acyl carrier protein + CO2  (cytosol)
   Genes: MBLCLPDI_01083

39. 3R 3 Hydroxyoctanoyl acyl carrier proteinNADP oxidoreductase (HOCR3)
   3 Oxooctanoyl acyl carrier protein + H+ + NADPH -> 3 Hydroxyoctanoyl acyl carrier protein + NADP+  (cytosol)
   Genes: MBLCLPDI_00175 or MBLCLPDI_01084

40. 3R 3 Hydroxybutanoyl acyl carrier protein hydro lyase (HOCHL3)
   3 Hydroxyoctanoyl acyl carrier protein -> Trans Oct 2 enoyl acp + H2O  (cytosol)
   Genes: ((MBLCLPDI_01089 or MBLCLPDI_01089) or (MBLCLPDI_01450 or MBLCLPDI_01089 or MBLCLPDI_01081)) or (MBLCLPDI_01081 or MBLCLPDI_01089)

41. Octanoyl acyl carrier proteinmalonyl CoA C acyltransferase (OCMAT3)
   Trans Oct 2 enoyl acp + H+ + NADH -> NAD+ + Octanoyl acyl carrier protein  (cytosol)
   Genes: MBLCLPDI_01077

42. Octanoyl acyl carrier proteinmalonyl acyl carrier protein C acyltransferase decarboxylating (MCMAT4)
   H+ + Malonyl acyl carrier protein + Octanoyl acyl carrier protein -> 3 Oxodecanoyl acyl carrier protein + Acyl carrier protein + CO2  (cytosol)
   Genes: MBLCLPDI_01083

43. 3R 3 Hydroxydecanoyl acyl carrier proteinNADP oxidoreductase (HDER4)
   3 Oxodecanoyl acyl carrier protein + H+ + NADPH -> 3R 3 Hydroxydecanoyl acyl carrier protein + NADP+  (cytosol)
   Genes: MBLCLPDI_00175 or MBLCLPDI_01084

44. 3R 3 Hydroxybutanoyl acyl carrier protein hydro lyase (HDEHL4)
   3R 3 Hydroxydecanoyl acyl carrier protein -> Trans Dec 2 enoyl acyl carrier protein + H2O  (cytosol)
   Genes: ((MBLCLPDI_01089 or MBLCLPDI_01089) or (MBLCLPDI_01450 or MBLCLPDI_01089 or MBLCLPDI_01081)) or (MBLCLPDI_01081 or MBLCLPDI_01089)

45. Decanoyl acyl carrier proteinmalonyl CoA C acyltransferase (DEMAT4)
   Trans Dec 2 enoyl acyl carrier protein + H+ + NADH -> Decanoyl acyl carrier protein + NAD+  (cytosol)
   Genes: MBLCLPDI_01077

46. Decanoyl acyl carrier proteinmalonyl acyl carrier protein C acyltransferase (MCMAT5)
   Decanoyl acyl carrier protein + H+ + Malonyl acyl carrier protein -> 3 Oxododecanoyl acyl carrier protein + Acyl carrier protein + CO2  (cytosol)
   Genes: MBLCLPDI_01083

47. 3R 3 Hydroxydodecanoyl acyl carrier proteinNADP oxidoreductase (HDDR5)
   3 Oxododecanoyl acyl carrier protein + H+ + NADPH -> 3 Hydroxydodecanoyl acyl carrier protein + NADP+  (cytosol)
   Genes: MBLCLPDI_00175 or MBLCLPDI_01084

48. 3R 3 Hydroxybutanoyl acyl carrier protein hydro lyase (HDDHL5)
   3 Hydroxydodecanoyl acyl carrier protein -> Trans Dodec 2 enoyl acyl carrier protein + H2O  (cytosol)
   Genes: ((MBLCLPDI_01089 or MBLCLPDI_01089) or (MBLCLPDI_01450 or MBLCLPDI_01089 or MBLCLPDI_01081)) or (MBLCLPDI_01081 or MBLCLPDI_01089)

49. Dodecanoyl acyl carrier protein malonyl CoA C acyltransferase (DDMAT5)
   Trans Dodec 2 enoyl acyl carrier protein + H+ + NADH -> Dodecanoyl acyl carrier protein + NAD+  (cytosol)
   Genes: MBLCLPDI_01077

50. Dodecanoyl acyl carrier proteinmalonyl acyl carrier protein C acyltransferase (MCMAT6)
   Dodecanoyl acyl carrier protein + H+ + Malonyl acyl carrier protein -> 3 Oxotetradecanoyl acyl carrier protein + Acyl carrier protein + CO2  (cytosol)
   Genes: MBLCLPDI_01083

51. 3R 3 Hydroxytetradecanoyl acyl carrier proteinNADP oxidoreductase (HTDR6)
   3 Oxotetradecanoyl acyl carrier protein + H+ + NADPH -> 3R 3 Hydroxytetradecanoyl acyl carrier protein + NADP+  (cytosol)
   Genes: MBLCLPDI_00175 or MBLCLPDI_01084

52. 3R 3 Hydroxypalmitoyl acyl carrier protein hydro lyase (HTDHL6)
   3R 3 Hydroxytetradecanoyl acyl carrier protein -> Trans Tetradec 2 enoyl acyl carrier protein + H2O  (cytosol)
   Genes: ((MBLCLPDI_01089 or MBLCLPDI_01089) or (MBLCLPDI_01450 or MBLCLPDI_01089 or MBLCLPDI_01081)) or (MBLCLPDI_01081 or MBLCLPDI_01089)

53. Tetradecanoyl acyl carrier proteinmalonyl CoA C acyltransferase (TDMAT6)
   Trans Tetradec 2 enoyl acyl carrier protein + H+ + NADH -> NAD+ + Tetradecanoyl acyl carrier protein  (cytosol)
   Genes: MBLCLPDI_01077

54. Tetradecanoyl acyl carrier proteinmalonyl acyl carrier protein C acyltransferase (MCMAT7)
   H+ + Malonyl acyl carrier protein + Tetradecanoyl acyl carrier protein -> 3 Oxohexadecanoyl acp + Acyl carrier protein + CO2  (cytosol)
   Genes: MBLCLPDI_01083

55. 3R 3 Hydroxypalmitoyl acyl carrier proteinNADP oxidoreductase (HHDR7)
   3 Oxohexadecanoyl acp + H+ + NADPH -> 3R 3 Hydroxypalmitoyl acyl carrier protein + NADP+  (cytosol)
   Genes: MBLCLPDI_00175 or MBLCLPDI_01084

56. 3R 3 Hydroxypalmitoyl acyl carrier protein hydro lyase (HHDHL7)
   3R 3 Hydroxypalmitoyl acyl carrier protein -> Trans Hexadec 2 enoyl acyl carrier protein + H2O  (cytosol)
   Genes: ((MBLCLPDI_01089 or MBLCLPDI_01089) or (MBLCLPDI_01450 or MBLCLPDI_01089 or MBLCLPDI_01081)) or (MBLCLPDI_01081 or MBLCLPDI_01089)

57. Hexadecanoyl acyl carrier proteinmalonyl CoA C acyltransferase (HDMAT7)
   Trans Hexadec 2 enoyl acyl carrier protein + H+ + NADH -> Hexadecanoyl acyl carrier protein + NAD+  (cytosol)
   Genes: MBLCLPDI_01077

58. Hexadecanoyl acyl carrier proteinmalonyl acyl carrier protein C acyltransferase (MCMAT8)
   H+ + Hexadecanoyl acyl carrier protein + Malonyl acyl carrier protein -> 3 Oxooctadecanoyl acp + Acyl carrier protein + CO2  (cytosol)
   Genes: MBLCLPDI_01083

59. 3R 3 Hydroxyoctadecanoyl acyl carrier proteinNADP oxidoreductase (HODR8)
   3 Oxooctadecanoyl acp + H+ + NADPH -> 3R 3 Hydroxyoctadecanoyl acyl carrier protein + NADP+  (cytosol)
   Genes: MBLCLPDI_00175 or MBLCLPDI_01084

60. 3R 3 Hydroxyoctadecanoyl acyl carrier protein hydro lyase (HODHL8)
   3R 3 Hydroxyoctadecanoyl acyl carrier protein -> Trans Octadec 2 enoyl acyl carrier protein + H2O  (cytosol)
   Genes: ((MBLCLPDI_01089 or MBLCLPDI_01089) or (MBLCLPDI_01450 or MBLCLPDI_01089 or MBLCLPDI_01081)) or (MBLCLPDI_01081 or MBLCLPDI_01089)

61. Octadecanoyl acyl carrier proteinmalonyl CoA C acyltransferase (OCDMAT8)
   Trans Octadec 2 enoyl acyl carrier protein + H+ + NADH -> NAD+ + Octadecanoyl acyl carrier protein  (cytosol)
   Genes: MBLCLPDI_01077

62. Molybdopterin guanine dinucleotide synthase (MGDS)
   GTP + H+ + Molybdenum cofactor -> moldybdopterin guanine dinucleotide + H2O + Diphosphate  (cytosol)
   Genes: MBLCLPDI_01108 and MBLCLPDI_01107

63. D-mannitol dehydrogenase (MNTD)
   D-Mannitol + NAD+ <-> D-Fructose + H+ + NADH  (cytosol)
   Genes: MBLCLPDI_02022

64. Quinone oxidoreductase (NADPH12)
   H+ + NADPH + Ubiquinone-8 -> NADP+ + Ubiquinol-8  (cytosol)
   Genes: MBLCLPDI_01826

65. NADH oxidase (NOX), EC 1.6.3.1, 1.6.3.3
   H+ + NADH + O2 -> Hydrogen peroxide + NAD+  (cytosol)
   Genes: ((MBLCLPDI_00072 or MBLCLPDI_00072) or MBLCLPDI_01778) or (MBLCLPDI_00072 or MBLCLPDI_00072 or MBLCLPDI_00072 or MBLCLPDI_00072 or MBLCLPDI_00072 or check_rea_notes_for_genes_missing)

66. NADH oxidase H2O forming (NOX2)
   2 H+ + 2 NADH + O2 -> 2 H2O + 2 NAD+  (cytosol)
   Genes: ((MBLCLPDI_00072 or MBLCLPDI_00072) or MBLCLPDI_01778) or (MBLCLPDI_00072 or MBLCLPDI_00072 or MBLCLPDI_00072 or MBLCLPDI_00072 or MBLCLPDI_00072 or check_rea_notes_for_genes_missing)

67. phospho-N-acetylmuramoyl-pentapeptide-transferase (meso-2,6-diaminopimelate) (PAPPT5)
   Undecaprenyl phosphate + UDP-N-acetylmuramoyl-L-alanyl-D-glutamyl-meso-2,6-diaminopimeloyl-D-alanyl-D-lactate -> Undecaprenyl-diphospho-N-acetylmuramoyl-L-alanyl-D-glutamyl-meso-2,6-diaminopimeloyl-D-alanyl-D-lactate + UMP  (cytosol)
   Genes: MBLCLPDI_00670

68. UDP-N-acetylglucosamine-N-acetylmuramyl-(pentapeptide)pyrophosphoryl-undecaprenol N-acetylglucosamine transferase (UAGPT5)
   UDP-N-acetyl-D-glucosamine + Undecaprenyl-diphospho-N-acetylmuramoyl-L-alanyl-D-glutamyl-meso-2,6-diaminopimeloyl-D-alanyl-D-lactate -> H+ + Undecaprenyl-diphospho-N-acetylmuramoyl-(N-acetylglucosamine)-L-alanyl-D-glutamyl-meso-2,6-diaminopimeloyl-D-alanyl-D-lactate + UDP  (cytosol)
   Genes: MBLCLPDI_00672

69. peptidoglycan glycosyltransferase (PGGT4)
   Undecaprenyl-diphospho-N-acetylmuramoyl-(N-acetylglucosamine)-L-alanyl-D-glutamyl-meso-2,6-diaminopimeloyl-D-alanyl-D-lactate -> peptidoglycan with D-lac as C-terminal residue to form pentadepsipeptide + Undecaprenyl diphosphate  (cytosol)
   Genes: (MBLCLPDI_01007 and MBLCLPDI_01404 and MBLCLPDI_00669) or (MBLCLPDI_01007 and MBLCLPDI_01404 and MBLCLPDI_01346)

70. propanal dehydrogenase (CoA-propanoylating) (PDUP)
   CoA + NAD+ + Propanal <-> H+ + NADH + Propanoyl-CoA  (cytosol)
   Genes: MBLCLPDI_01891

71. 1,3-propanediol dehydrogenase (PPN13D)
   Propane-1,3-diol + NAD+ <-> 3-Hydroxypropanal + H+ + NADH  (cytosol)
   Genes: MBLCLPDI_00032

72. aldehyde dehydrogenase (PDUP2)
   3-Hydroxypropanal + CoA + NAD+ -> 3-Hydroxypropionyl-CoA + H+ + NADH  (cytosol)
   Genes: MBLCLPDI_00350 or MBLCLPDI_01891

73. Phosphate propanoyltransferase (PDUL2)
   3-Hydroxypropionyl-CoA + Phosphate -> 3-Hydroxypropionyl phosphate + CoA  (cytosol)
   Genes: MBLCLPDI_01896

74. Propionate kinase (PDUW2)
   3-Hydroxypropionyl phosphate + ADP -> 3-Hydroxypropanoate + ATP  (cytosol)
   Genes: MBLCLPDI_01889

75. Prenyl transferase (PREN)
   Farnesyl diphosphate + 4 Isopentenyl diphosphate -> All-trans-Heptaprenyl diphosphate + 4 Diphosphate  (cytosol)
   Genes: MBLCLPDI_01211

76. precursor Z synthase (PZS)
   GTP -> Precursor Z in molybdenum cofactor biosynthesis + Diphosphate  (cytosol)
   Genes: MBLCLPDI_00076 and check_rea_notes_for_genes_missing and MBLCLPDI_01105

77. quinate dehydrogenase (pyrroloquinoline-quinone) (QUIND)
   PQQ (Pyrroloquinoline-quinone) oxidized form + Quinate -> 3-Dehydroquinate + H+ + PQQ (pyrroloquinoline-quinone) reduced form  (cytosol)
   Genes: MBLCLPDI_00177

78. RNA synthesis lactis specific (RNAS_LRE)
   0.710811 ATP + 0.187747 CTP + 0.212452 GTP + 0.28899 UTP -> RNA biosynthesis lactis + 0.4 ADP + 0.4 H+ + 0.4 Phosphate + Diphosphate  (cytosol)

79. Sucrose phosphorylase (SCRP)
   Phosphate + Sucrose -> D-Fructose + D-Glucose 1-phosphate  (cytosol)
   Genes: MBLCLPDI_01701

80. sirohydrochlorin cobaltochelatase (SRCHCOC)
   Co2+ + Dihydrosirohydrochlorin -> cobalt-precorrin2 + 3 H+  (cytosol)
   Genes: MBLCLPDI_01867

81. Precorrin-2 C20-methyltransferase (COPREC2MT)
   S-Adenosyl-L-methionine + cobalt-precorrin2 -> S-Adenosyl-L-homocysteine + Cobalt-precorrin 3 + H+  (cytosol)
   Genes: MBLCLPDI_01866

82. Precorrin-3B C17-methyltransferase (EC 2.1.1.131) (COPREC3MT)
   S-Adenosyl-L-methionine + Cobalt-precorrin 3 -> S-Adenosyl-L-homocysteine + Cobalt-precorrin 4  (cytosol)
   Genes: MBLCLPDI_01870

83. Precorrin-4 C11-methyltransferase (EC 2.1.1.133) (COPREC4MT)
   S-Adenosyl-L-methionine + Cobalt-precorrin 4 -> S-Adenosyl-L-homocysteine + Cobalt-precorrin 5 + H+  (cytosol)
   Genes: MBLCLPDI_01872

84. Precorrin-6A synthase (deacetylating) (COPRECT)
   S-Adenosyl-L-methionine + Cobalt-precorrin 5 + H2O -> Acetaldehyde + S-Adenosyl-L-homocysteine + Cobalt-precorrin 6 + H+  (cytosol)
   Genes: MBLCLPDI_01871 or MBLCLPDI_01875

85. Precorrin-6X reductase (EC 1.3.1.54) (COPREC6R2)
   Cobalt-precorrin 6 + H+ + NADPH -> Cobalt-dihydro-precorrin 6 + NADP+  (cytosol)
   Genes: MBLCLPDI_01869

86. Precorrin-6Y C5,15-methyltransferase [decarboxylating] E.C. 2.1.1.132 (COPREC6MT)
   2 S-Adenosyl-L-methionine + Cobalt-dihydro-precorrin 6 -> 2 S-Adenosyl-L-homocysteine + CO2 + Cobalt-precorrin 8 + H+  (cytosol)
   Genes: MBLCLPDI_01874 or MBLCLPDI_01873

87. Precorrin-8X methylmutase (EC 5.4.1.2) (COPRECI)
   Cobalt-precorrin 8 -> Cobyrinate  (cytosol)
   Genes: MBLCLPDI_01876

88. Cobyrinic acid a,c-diamide synthase (EC 6.3.1.-) (CBIA)
   2 ATP + Cobyrinate + 2 L-Glutamine + 2 H2O -> 2 ADP + Cob(II)yrinate a,c diamide + 2 L-Glutamate + 2 H+ + 2 Phosphate  (cytosol)
   Genes: MBLCLPDI_01878

89. Thymidine kinase GTPThymidine (TMDK2)
   GTP + Thymidine -> DTMP + GDP + H+  (cytosol)
   Genes: MBLCLPDI_00500

90. Aromatic amino acid aminotransferase tyrosine (aratyr1)
   4-Methyl-2-oxopentanoate + L-Tyrosine -> 3-(4-Hydroxyphenyl)pyruvate + L-Leucine  (cytosol)
   Genes: MBLCLPDI_00832 Closed in the default model.

91. Aromatic amino acid aminotransferase tyrosine (aratyr2)
   (S)-3-Methyl-2-oxopentanoate + L-Tyrosine <-> 3-(4-Hydroxyphenyl)pyruvate + L-Isoleucine  (cytosol)
   Genes: MBLCLPDI_00832 or MBLCLPDI_00048

92. Aromatic amino acid aminotransferase tyrosine (aratyr3)
   Phenylpyruvate + L-Tyrosine <-> 3-(4-Hydroxyphenyl)pyruvate + L-Phenylalanine  (cytosol)
   Genes: MBLCLPDI_00832

93. Aromatic amino acid aminotransferase tyrosine (aratyr4)
   Indolepyruvate + L-Tyrosine <-> 3-(4-Hydroxyphenyl)pyruvate + L-Tryptophan  (cytosol)
   Genes: MBLCLPDI_00832 or MBLCLPDI_00048

94. Aromatic amino acid aminotransferase tryptophan (aratry1)
   4-Methyl-2-oxopentanoate + L-Tryptophan -> Indolepyruvate + L-Leucine  (cytosol)
   Genes: MBLCLPDI_00832 Closed in the default model.

95. Aromatic amino acid aminotransferase phenylalanine (araphe3)
   Indolepyruvate + L-Phenylalanine -> Phenylpyruvate + L-Tryptophan  (cytosol)
   Genes: MBLCLPDI_00832 Closed in the default model.

96. Aromatic amino acid aminotransferase phenylalanine (araphe2)
   (S)-3-Methyl-2-oxopentanoate + L-Phenylalanine <-> L-Isoleucine + Phenylpyruvate  (cytosol)
   Genes: MBLCLPDI_00832 or MBLCLPDI_00699

97. Aromatic amino acid aminotransferase tryptophan (aratry2)
   (S)-3-Methyl-2-oxopentanoate + L-Tryptophan <-> L-Isoleucine + Indolepyruvate  (cytosol)
   Genes: MBLCLPDI_00832 or MBLCLPDI_01335

98. Aromatic amino acid aminotransferase phenylalanine (araphe1)
   4-Methyl-2-oxopentanoate + L-Phenylalanine -> L-Leucine + Phenylpyruvate  (cytosol)
   Genes: MBLCLPDI_00832 Closed in the default model.

99. MoaD:cysteine sulfur transferase (MOADCST)
   MPT synthase small subunit MoaD + ATP + L-Cysteine + H2O -> MPT synthase sulfurylated small subunit (MoaD-SH) + AMP + Diphosphate + L-Serine  (cytosol)
   Genes: (MBLCLPDI_00552 or MBLCLPDI_00685 or MBLCLPDI_00979 or MBLCLPDI_00553) or ((MBLCLPDI_01116 and MBLCLPDI_01104 and (MBLCLPDI_00553 and MBLCLPDI_00552)) or ((MBLCLPDI_00686 and MBLCLPDI_00685) and MBLCLPDI_01116 and MBLCLPDI_01104))

100. thiazole phosphate synthesis (THZPSN2)
   MPT synthase sulfurylated small subunit (MoaD-SH) + 1-deoxy-D-xylulose 5-phosphate + Glycine + NADP+ -> 4-Methyl-5-(2-phosphoethyl)-thiazole + MPT synthase small subunit MoaD + CO2 + 2 H2O + 2 H+ + NADPH  (cytosol)
   Genes: MBLCLPDI_01681